One subsystem of ecModel (Yeast-Species-GEMs, ec_yHMPu5000034710_Kluyveromyces_dobzhanskii_GEM), a genome-scale metabolic model of an organism that the file does not name: 907 reactions and 36 genes (part 5 of 8).

reaction | equation | compartment | EC | gene rule | PMID
MLCL (2-16:1, 3-18:1, 4-16:1):PC (1-16:0, 2-18:1) acyltransferase, mitochondrial membrane (reversible) | cardiolipin (1-18:1, 2-16:1, 3-18:1, 4-16:1) + 1-acylglycerophosphocholine (16:0) → monolysocardiolipin (2-16:1, 3-18:1, 4-16:1) + phosphatidylcholine (1-16:0, 2-18:1) | mitochondrial membrane | 2.3.1.23 | A0A0A8L2M8_9SACH | -
MLCL (2-16:1, 3-18:1, 4-16:1):PC (1-16:0, 2-18:1) acyltransferase, mitochondrial membrane | monolysocardiolipin (2-16:1, 3-18:1, 4-16:1) + phosphatidylcholine (1-16:0, 2-18:1) → cardiolipin (1-18:1, 2-16:1, 3-18:1, 4-16:1) + 1-acylglycerophosphocholine (16:0) | mitochondrial membrane | 2.3.1.23 | A0A0A8L2M8_9SACH | -
MLCL (2-16:1, 3-18:1, 4-16:1):PC (1-16:1, 2-18:1) acyltransferase, mitochondrial membrane (reversible) | cardiolipin (1-18:1, 2-16:1, 3-18:1, 4-16:1) + 1-acylglycerophosphocholine (16:1) → monolysocardiolipin (2-16:1, 3-18:1, 4-16:1) + phosphatidylcholine (1-16:1, 2-18:1) | mitochondrial membrane | 2.3.1.23 | A0A0A8L2M8_9SACH | -
MLCL (2-16:1, 3-18:1, 4-16:1):PC (1-16:1, 2-18:1) acyltransferase, mitochondrial membrane | monolysocardiolipin (2-16:1, 3-18:1, 4-16:1) + phosphatidylcholine (1-16:1, 2-18:1) → cardiolipin (1-18:1, 2-16:1, 3-18:1, 4-16:1) + 1-acylglycerophosphocholine (16:1) | mitochondrial membrane | 2.3.1.23 | A0A0A8L2M8_9SACH | -
MLCL (2-16:1, 3-18:1, 4-16:1):PC (1-18:0, 2-18:1) acyltransferase, mitochondrial membrane (reversible) | cardiolipin (1-18:1, 2-16:1, 3-18:1, 4-16:1) + 1-acylglycerophosphocholine (18:0) → monolysocardiolipin (2-16:1, 3-18:1, 4-16:1) + phosphatidylcholine (1-18:0, 2-18:1) | mitochondrial membrane | 2.3.1.23 | A0A0A8L2M8_9SACH | -
MLCL (2-16:1, 3-18:1, 4-16:1):PC (1-18:0, 2-18:1) acyltransferase, mitochondrial membrane | monolysocardiolipin (2-16:1, 3-18:1, 4-16:1) + phosphatidylcholine (1-18:0, 2-18:1) → cardiolipin (1-18:1, 2-16:1, 3-18:1, 4-16:1) + 1-acylglycerophosphocholine (18:0) | mitochondrial membrane | 2.3.1.23 | A0A0A8L2M8_9SACH | -
MLCL (2-16:1, 3-18:1, 4-16:1):PC (1-18:1, 2-18:1) acyltransferase, mitochondrial membrane (reversible) | cardiolipin (1-18:1, 2-16:1, 3-18:1, 4-16:1) + 1-acylglycerophosphocholine (18:1) → monolysocardiolipin (2-16:1, 3-18:1, 4-16:1) + phosphatidylcholine (1-18:1, 2-18:1) | mitochondrial membrane | 2.3.1.23 | A0A0A8L2M8_9SACH | -
MLCL (2-16:1, 3-18:1, 4-16:1):PC (1-18:1, 2-18:1) acyltransferase, mitochondrial membrane | monolysocardiolipin (2-16:1, 3-18:1, 4-16:1) + phosphatidylcholine (1-18:1, 2-18:1) → cardiolipin (1-18:1, 2-16:1, 3-18:1, 4-16:1) + 1-acylglycerophosphocholine (18:1) | mitochondrial membrane | 2.3.1.23 | A0A0A8L2M8_9SACH | -
MLCL (1-18:1, 2-16:1, 4-16:1):PC (1-16:0, 2-18:1) acyltransferase, mitochondrial membrane (reversible) | cardiolipin (1-18:1, 2-16:1, 3-18:1, 4-16:1) + 1-acylglycerophosphocholine (16:0) → monolysocardiolipin (1-18:1, 2-16:1, 4-16:1) + phosphatidylcholine (1-16:0, 2-18:1) | mitochondrial membrane | 2.3.1.23 | A0A0A8L2M8_9SACH | -
MLCL (1-18:1, 2-16:1, 4-16:1):PC (1-16:1, 2-18:1) acyltransferase, mitochondrial membrane | monolysocardiolipin (1-18:1, 2-16:1, 4-16:1) + phosphatidylcholine (1-16:1, 2-18:1) → cardiolipin (1-18:1, 2-16:1, 3-18:1, 4-16:1) + 1-acylglycerophosphocholine (16:1) | mitochondrial membrane | 2.3.1.23 | A0A0A8L2M8_9SACH | -
MLCL (1-18:1, 2-16:1, 4-16:1):PC (1-16:1, 2-18:1) acyltransferase, mitochondrial membrane (reversible) | cardiolipin (1-18:1, 2-16:1, 3-18:1, 4-16:1) + 1-acylglycerophosphocholine (16:1) → monolysocardiolipin (1-18:1, 2-16:1, 4-16:1) + phosphatidylcholine (1-16:1, 2-18:1) | mitochondrial membrane | 2.3.1.23 | A0A0A8L2M8_9SACH | -
MLCL (1-18:1, 2-16:1, 4-16:1):PC (1-18:0, 2-18:1) acyltransferase, mitochondrial membrane | monolysocardiolipin (1-18:1, 2-16:1, 4-16:1) + phosphatidylcholine (1-18:0, 2-18:1) → cardiolipin (1-18:1, 2-16:1, 3-18:1, 4-16:1) + 1-acylglycerophosphocholine (18:0) | mitochondrial membrane | 2.3.1.23 | A0A0A8L2M8_9SACH | -
MLCL (1-18:1, 2-16:1, 4-16:1):PC (1-18:0, 2-18:1) acyltransferase, mitochondrial membrane (reversible) | cardiolipin (1-18:1, 2-16:1, 3-18:1, 4-16:1) + 1-acylglycerophosphocholine (18:0) → monolysocardiolipin (1-18:1, 2-16:1, 4-16:1) + phosphatidylcholine (1-18:0, 2-18:1) | mitochondrial membrane | 2.3.1.23 | A0A0A8L2M8_9SACH | -
MLCL (1-18:1, 2-16:1, 4-16:1):PC (1-18:1, 2-18:1) acyltransferase, mitochondrial membrane | monolysocardiolipin (1-18:1, 2-16:1, 4-16:1) + phosphatidylcholine (1-18:1, 2-18:1) → cardiolipin (1-18:1, 2-16:1, 3-18:1, 4-16:1) + 1-acylglycerophosphocholine (18:1) | mitochondrial membrane | 2.3.1.23 | A0A0A8L2M8_9SACH | -
MLCL (1-18:1, 2-16:1, 4-16:1):PC (1-18:1, 2-18:1) acyltransferase, mitochondrial membrane (reversible) | cardiolipin (1-18:1, 2-16:1, 3-18:1, 4-16:1) + 1-acylglycerophosphocholine (18:1) → monolysocardiolipin (1-18:1, 2-16:1, 4-16:1) + phosphatidylcholine (1-18:1, 2-18:1) | mitochondrial membrane | 2.3.1.23 | A0A0A8L2M8_9SACH | -
MLCL (2-16:1, 3-18:0, 4-16:1):PC (1-18:1, 2-18:1) acyltransferase, mitochondrial membrane | monolysocardiolipin (2-16:1, 3-18:0, 4-16:1) + phosphatidylcholine (1-18:1, 2-18:1) → cardiolipin (1-18:1, 2-16:1, 3-18:0, 4-16:1) + 1-acylglycerophosphocholine (18:1) | mitochondrial membrane | 2.3.1.23 | A0A0A8L2M8_9SACH | -
CL (1-18:1, 2-16:1, 3-18:0, 4-16:1) phospholipase (3-position), mitochondrial membrane | H2O + cardiolipin (1-18:1, 2-16:1, 3-18:0, 4-16:1) → H+ + stearate + monolysocardiolipin (1-18:1, 2-16:1, 4-16:1) | mitochondrial membrane | 3.5.1.- | A0A0A8LCN2_9SACH | -
MLCL (2-16:1, 3-18:0, 4-16:1):PC (1-16:0, 2-18:1) acyltransferase, mitochondrial membrane (reversible) | cardiolipin (1-18:1, 2-16:1, 3-18:0, 4-16:1) + 1-acylglycerophosphocholine (16:0) → monolysocardiolipin (2-16:1, 3-18:0, 4-16:1) + phosphatidylcholine (1-16:0, 2-18:1) | mitochondrial membrane | 2.3.1.23 | A0A0A8L2M8_9SACH | -
MLCL (2-16:1, 3-18:0, 4-16:1):PC (1-16:0, 2-16:1) acyltransferase, mitochondrial membrane | monolysocardiolipin (2-16:1, 3-18:0, 4-16:1) + phosphatidylcholine (1-16:0, 2-16:1) → cardiolipin (1-16:1, 2-16:1, 3-18:0, 4-16:1) + 1-acylglycerophosphocholine (16:0) | mitochondrial membrane | 2.3.1.23 | A0A0A8L2M8_9SACH | -
CL (1-16:1, 2-16:1, 3-18:0, 4-16:1) phospholipase (3-position), mitochondrial membrane | H2O + cardiolipin (1-16:1, 2-16:1, 3-18:0, 4-16:1) → H+ + stearate + monolysocardiolipin (1-16:1, 2-16:1, 4-16:1) | mitochondrial membrane | 3.5.1.- | A0A0A8LCN2_9SACH | -
MLCL (2-16:1, 3-18:0, 4-16:1):PC (1-16:0, 2-16:1) acyltransferase, mitochondrial membrane (reversible) | cardiolipin (1-16:1, 2-16:1, 3-18:0, 4-16:1) + 1-acylglycerophosphocholine (16:0) → monolysocardiolipin (2-16:1, 3-18:0, 4-16:1) + phosphatidylcholine (1-16:0, 2-16:1) | mitochondrial membrane | 2.3.1.23 | A0A0A8L2M8_9SACH | -
MLCL (2-16:1, 3-18:0, 4-16:1):PC (1-16:1, 2-16:1) acyltransferase, mitochondrial membrane | monolysocardiolipin (2-16:1, 3-18:0, 4-16:1) + phosphatidylcholine (1-16:1, 2-16:1) → cardiolipin (1-16:1, 2-16:1, 3-18:0, 4-16:1) + 1-acylglycerophosphocholine (16:1) | mitochondrial membrane | 2.3.1.23 | A0A0A8L2M8_9SACH | -
MLCL (2-16:1, 3-18:0, 4-16:1):PC (1-16:1, 2-16:1) acyltransferase, mitochondrial membrane (reversible) | cardiolipin (1-16:1, 2-16:1, 3-18:0, 4-16:1) + 1-acylglycerophosphocholine (16:1) → monolysocardiolipin (2-16:1, 3-18:0, 4-16:1) + phosphatidylcholine (1-16:1, 2-16:1) | mitochondrial membrane | 2.3.1.23 | A0A0A8L2M8_9SACH | -
MLCL (2-16:1, 3-18:0, 4-16:1):PC (1-18:0, 2-16:1) acyltransferase, mitochondrial membrane | monolysocardiolipin (2-16:1, 3-18:0, 4-16:1) + phosphatidylcholine (1-18:0, 2-16:1) → cardiolipin (1-16:1, 2-16:1, 3-18:0, 4-16:1) + 1-acylglycerophosphocholine (18:0) | mitochondrial membrane | 2.3.1.23 | A0A0A8L2M8_9SACH | -
MLCL (2-16:1, 3-18:0, 4-16:1):PC (1-18:0, 2-16:1) acyltransferase, mitochondrial membrane (reversible) | cardiolipin (1-16:1, 2-16:1, 3-18:0, 4-16:1) + 1-acylglycerophosphocholine (18:0) → monolysocardiolipin (2-16:1, 3-18:0, 4-16:1) + phosphatidylcholine (1-18:0, 2-16:1) | mitochondrial membrane | 2.3.1.23 | A0A0A8L2M8_9SACH | -
MLCL (2-16:1, 3-18:0, 4-16:1):PC (1-18:1, 2-16:1) acyltransferase, mitochondrial membrane | monolysocardiolipin (2-16:1, 3-18:0, 4-16:1) + phosphatidylcholine (1-18:1, 2-16:1) → cardiolipin (1-16:1, 2-16:1, 3-18:0, 4-16:1) + 1-acylglycerophosphocholine (18:1) | mitochondrial membrane | 2.3.1.23 | A0A0A8L2M8_9SACH | -
MLCL (2-16:1, 3-18:0, 4-16:1):PC (1-18:1, 2-16:1) acyltransferase, mitochondrial membrane (reversible) | cardiolipin (1-16:1, 2-16:1, 3-18:0, 4-16:1) + 1-acylglycerophosphocholine (18:1) → monolysocardiolipin (2-16:1, 3-18:0, 4-16:1) + phosphatidylcholine (1-18:1, 2-16:1) | mitochondrial membrane | 2.3.1.23 | A0A0A8L2M8_9SACH | -
MLCL (2-16:1, 3-18:0, 4-16:1):PC (1-16:0, 2-18:1) acyltransferase, mitochondrial membrane | monolysocardiolipin (2-16:1, 3-18:0, 4-16:1) + phosphatidylcholine (1-16:0, 2-18:1) → cardiolipin (1-18:1, 2-16:1, 3-18:0, 4-16:1) + 1-acylglycerophosphocholine (16:0) | mitochondrial membrane | 2.3.1.23 | A0A0A8L2M8_9SACH | -
MLCL (2-16:1, 3-18:0, 4-16:1):PC (1-16:1, 2-18:1) acyltransferase, mitochondrial membrane (reversible) | cardiolipin (1-18:1, 2-16:1, 3-18:0, 4-16:1) + 1-acylglycerophosphocholine (16:1) → monolysocardiolipin (2-16:1, 3-18:0, 4-16:1) + phosphatidylcholine (1-16:1, 2-18:1) | mitochondrial membrane | 2.3.1.23 | A0A0A8L2M8_9SACH | -
MLCL (2-16:1, 3-18:0, 4-16:1):PC (1-16:1, 2-18:1) acyltransferase, mitochondrial membrane | monolysocardiolipin (2-16:1, 3-18:0, 4-16:1) + phosphatidylcholine (1-16:1, 2-18:1) → cardiolipin (1-18:1, 2-16:1, 3-18:0, 4-16:1) + 1-acylglycerophosphocholine (16:1) | mitochondrial membrane | 2.3.1.23 | A0A0A8L2M8_9SACH | -
MLCL (2-16:1, 3-18:0, 4-16:1):PC (1-18:0, 2-18:1) acyltransferase, mitochondrial membrane (reversible) | cardiolipin (1-18:1, 2-16:1, 3-18:0, 4-16:1) + 1-acylglycerophosphocholine (18:0) → monolysocardiolipin (2-16:1, 3-18:0, 4-16:1) + phosphatidylcholine (1-18:0, 2-18:1) | mitochondrial membrane | 2.3.1.23 | A0A0A8L2M8_9SACH | -
MLCL (2-16:1, 3-18:0, 4-16:1):PC (1-18:0, 2-18:1) acyltransferase, mitochondrial membrane | monolysocardiolipin (2-16:1, 3-18:0, 4-16:1) + phosphatidylcholine (1-18:0, 2-18:1) → cardiolipin (1-18:1, 2-16:1, 3-18:0, 4-16:1) + 1-acylglycerophosphocholine (18:0) | mitochondrial membrane | 2.3.1.23 | A0A0A8L2M8_9SACH | -
MLCL (2-16:1, 3-18:0, 4-16:1):PC (1-18:1, 2-18:1) acyltransferase, mitochondrial membrane (reversible) | cardiolipin (1-18:1, 2-16:1, 3-18:0, 4-16:1) + 1-acylglycerophosphocholine (18:1) → monolysocardiolipin (2-16:1, 3-18:0, 4-16:1) + phosphatidylcholine (1-18:1, 2-18:1) | mitochondrial membrane | 2.3.1.23 | A0A0A8L2M8_9SACH | -
MLCL (2-16:1, 3-16:0, 4-18:1):PC (1-18:1, 2-18:1) acyltransferase, mitochondrial membrane | monolysocardiolipin (2-16:1, 3-16:0, 4-18:1) + phosphatidylcholine (1-18:1, 2-18:1) → cardiolipin (1-18:1, 2-16:1, 3-16:0, 4-18:1) + 1-acylglycerophosphocholine (18:1) | mitochondrial membrane | 2.3.1.23 | A0A0A8L2M8_9SACH | -
CL (1-18:1, 2-16:1, 3-16:0, 4-18:1) phospholipase (3-position), mitochondrial membrane | H2O + cardiolipin (1-18:1, 2-16:1, 3-16:0, 4-18:1) → H+ + palmitate + monolysocardiolipin (1-18:1, 2-16:1, 4-18:1) | mitochondrial membrane | 3.5.1.- | A0A0A8LCN2_9SACH | -
MLCL (1-18:1, 2-16:1, 4-18:1):PC (1-16:0, 2-16:1) acyltransferase, mitochondrial membrane | monolysocardiolipin (1-18:1, 2-16:1, 4-18:1) + phosphatidylcholine (1-16:0, 2-16:1) → cardiolipin (1-18:1, 2-16:1, 3-16:1, 4-18:1) + 1-acylglycerophosphocholine (16:0) | mitochondrial membrane | 2.3.1.23 | A0A0A8L2M8_9SACH | -
MLCL (2-16:1, 3-16:1, 4-18:1):PC (1-16:0, 2-18:1) acyltransferase, mitochondrial membrane (reversible) | cardiolipin (1-18:1, 2-16:1, 3-16:1, 4-18:1) + 1-acylglycerophosphocholine (16:0) → monolysocardiolipin (2-16:1, 3-16:1, 4-18:1) + phosphatidylcholine (1-16:0, 2-18:1) | mitochondrial membrane | 2.3.1.23 | A0A0A8L2M8_9SACH | -
MLCL (2-16:1, 3-16:1, 4-18:1):PC (1-16:0, 2-16:1) acyltransferase, mitochondrial membrane | monolysocardiolipin (2-16:1, 3-16:1, 4-18:1) + phosphatidylcholine (1-16:0, 2-16:1) → cardiolipin (1-16:1, 2-16:1, 3-16:1, 4-18:1) + 1-acylglycerophosphocholine (16:0) | mitochondrial membrane | 2.3.1.23 | A0A0A8L2M8_9SACH | -
MLCL (2-16:1, 3-16:1, 4-18:1):PC (1-16:0, 2-16:1) acyltransferase, mitochondrial membrane (reversible) | cardiolipin (1-16:1, 2-16:1, 3-16:1, 4-18:1) + 1-acylglycerophosphocholine (16:0) → monolysocardiolipin (2-16:1, 3-16:1, 4-18:1) + phosphatidylcholine (1-16:0, 2-16:1) | mitochondrial membrane | 2.3.1.23 | A0A0A8L2M8_9SACH | -
MLCL (2-16:1, 3-16:1, 4-18:1):PC (1-16:1, 2-16:1) acyltransferase, mitochondrial membrane | monolysocardiolipin (2-16:1, 3-16:1, 4-18:1) + phosphatidylcholine (1-16:1, 2-16:1) → cardiolipin (1-16:1, 2-16:1, 3-16:1, 4-18:1) + 1-acylglycerophosphocholine (16:1) | mitochondrial membrane | 2.3.1.23 | A0A0A8L2M8_9SACH | -
MLCL (2-16:1, 3-16:1, 4-18:1):PC (1-16:1, 2-16:1) acyltransferase, mitochondrial membrane (reversible) | cardiolipin (1-16:1, 2-16:1, 3-16:1, 4-18:1) + 1-acylglycerophosphocholine (16:1) → monolysocardiolipin (2-16:1, 3-16:1, 4-18:1) + phosphatidylcholine (1-16:1, 2-16:1) | mitochondrial membrane | 2.3.1.23 | A0A0A8L2M8_9SACH | -
MLCL (2-16:1, 3-16:1, 4-18:1):PC (1-18:0, 2-16:1) acyltransferase, mitochondrial membrane | monolysocardiolipin (2-16:1, 3-16:1, 4-18:1) + phosphatidylcholine (1-18:0, 2-16:1) → cardiolipin (1-16:1, 2-16:1, 3-16:1, 4-18:1) + 1-acylglycerophosphocholine (18:0) | mitochondrial membrane | 2.3.1.23 | A0A0A8L2M8_9SACH | -
MLCL (2-16:1, 3-16:1, 4-18:1):PC (1-18:0, 2-16:1) acyltransferase, mitochondrial membrane (reversible) | cardiolipin (1-16:1, 2-16:1, 3-16:1, 4-18:1) + 1-acylglycerophosphocholine (18:0) → monolysocardiolipin (2-16:1, 3-16:1, 4-18:1) + phosphatidylcholine (1-18:0, 2-16:1) | mitochondrial membrane | 2.3.1.23 | A0A0A8L2M8_9SACH | -
MLCL (2-16:1, 3-16:1, 4-18:1):PC (1-18:1, 2-16:1) acyltransferase, mitochondrial membrane | monolysocardiolipin (2-16:1, 3-16:1, 4-18:1) + phosphatidylcholine (1-18:1, 2-16:1) → cardiolipin (1-16:1, 2-16:1, 3-16:1, 4-18:1) + 1-acylglycerophosphocholine (18:1) | mitochondrial membrane | 2.3.1.23 | A0A0A8L2M8_9SACH | -
MLCL (2-16:1, 3-16:1, 4-18:1):PC (1-18:1, 2-16:1) acyltransferase, mitochondrial membrane (reversible) | cardiolipin (1-16:1, 2-16:1, 3-16:1, 4-18:1) + 1-acylglycerophosphocholine (18:1) → monolysocardiolipin (2-16:1, 3-16:1, 4-18:1) + phosphatidylcholine (1-18:1, 2-16:1) | mitochondrial membrane | 2.3.1.23 | A0A0A8L2M8_9SACH | -
MLCL (2-16:1, 3-16:1, 4-18:1):PC (1-16:0, 2-18:1) acyltransferase, mitochondrial membrane | monolysocardiolipin (2-16:1, 3-16:1, 4-18:1) + phosphatidylcholine (1-16:0, 2-18:1) → cardiolipin (1-18:1, 2-16:1, 3-16:1, 4-18:1) + 1-acylglycerophosphocholine (16:0) | mitochondrial membrane | 2.3.1.23 | A0A0A8L2M8_9SACH | -
MLCL (2-16:1, 3-16:1, 4-18:1):PC (1-16:1, 2-18:1) acyltransferase, mitochondrial membrane (reversible) | cardiolipin (1-18:1, 2-16:1, 3-16:1, 4-18:1) + 1-acylglycerophosphocholine (16:1) → monolysocardiolipin (2-16:1, 3-16:1, 4-18:1) + phosphatidylcholine (1-16:1, 2-18:1) | mitochondrial membrane | 2.3.1.23 | A0A0A8L2M8_9SACH | -
MLCL (2-16:1, 3-16:1, 4-18:1):PC (1-16:1, 2-18:1) acyltransferase, mitochondrial membrane | monolysocardiolipin (2-16:1, 3-16:1, 4-18:1) + phosphatidylcholine (1-16:1, 2-18:1) → cardiolipin (1-18:1, 2-16:1, 3-16:1, 4-18:1) + 1-acylglycerophosphocholine (16:1) | mitochondrial membrane | 2.3.1.23 | A0A0A8L2M8_9SACH | -
MLCL (2-16:1, 3-16:1, 4-18:1):PC (1-18:0, 2-18:1) acyltransferase, mitochondrial membrane (reversible) | cardiolipin (1-18:1, 2-16:1, 3-16:1, 4-18:1) + 1-acylglycerophosphocholine (18:0) → monolysocardiolipin (2-16:1, 3-16:1, 4-18:1) + phosphatidylcholine (1-18:0, 2-18:1) | mitochondrial membrane | 2.3.1.23 | A0A0A8L2M8_9SACH | -
MLCL (2-16:1, 3-16:1, 4-18:1):PC (1-18:0, 2-18:1) acyltransferase, mitochondrial membrane | monolysocardiolipin (2-16:1, 3-16:1, 4-18:1) + phosphatidylcholine (1-18:0, 2-18:1) → cardiolipin (1-18:1, 2-16:1, 3-16:1, 4-18:1) + 1-acylglycerophosphocholine (18:0) | mitochondrial membrane | 2.3.1.23 | A0A0A8L2M8_9SACH | -
MLCL (2-16:1, 3-16:1, 4-18:1):PC (1-18:1, 2-18:1) acyltransferase, mitochondrial membrane (reversible) | cardiolipin (1-18:1, 2-16:1, 3-16:1, 4-18:1) + 1-acylglycerophosphocholine (18:1) → monolysocardiolipin (2-16:1, 3-16:1, 4-18:1) + phosphatidylcholine (1-18:1, 2-18:1) | mitochondrial membrane | 2.3.1.23 | A0A0A8L2M8_9SACH | -
MLCL (2-16:1, 3-16:1, 4-18:1):PC (1-18:1, 2-18:1) acyltransferase, mitochondrial membrane | monolysocardiolipin (2-16:1, 3-16:1, 4-18:1) + phosphatidylcholine (1-18:1, 2-18:1) → cardiolipin (1-18:1, 2-16:1, 3-16:1, 4-18:1) + 1-acylglycerophosphocholine (18:1) | mitochondrial membrane | 2.3.1.23 | A0A0A8L2M8_9SACH | -
MLCL (1-18:1, 2-16:1, 4-18:1):PC (1-16:0, 2-16:1) acyltransferase, mitochondrial membrane (reversible) | cardiolipin (1-18:1, 2-16:1, 3-16:1, 4-18:1) + 1-acylglycerophosphocholine (16:0) → monolysocardiolipin (1-18:1, 2-16:1, 4-18:1) + phosphatidylcholine (1-16:0, 2-16:1) | mitochondrial membrane | 2.3.1.23 | A0A0A8L2M8_9SACH | -
MLCL (1-18:1, 2-16:1, 4-18:1):PC (1-16:1, 2-16:1) acyltransferase, mitochondrial membrane | monolysocardiolipin (1-18:1, 2-16:1, 4-18:1) + phosphatidylcholine (1-16:1, 2-16:1) → cardiolipin (1-18:1, 2-16:1, 3-16:1, 4-18:1) + 1-acylglycerophosphocholine (16:1) | mitochondrial membrane | 2.3.1.23 | A0A0A8L2M8_9SACH | -
MLCL (1-18:1, 2-16:1, 4-18:1):PC (1-16:1, 2-16:1) acyltransferase, mitochondrial membrane (reversible) | cardiolipin (1-18:1, 2-16:1, 3-16:1, 4-18:1) + 1-acylglycerophosphocholine (16:1) → monolysocardiolipin (1-18:1, 2-16:1, 4-18:1) + phosphatidylcholine (1-16:1, 2-16:1) | mitochondrial membrane | 2.3.1.23 | A0A0A8L2M8_9SACH | -
MLCL (1-18:1, 2-16:1, 4-18:1):PC (1-18:0, 2-16:1) acyltransferase, mitochondrial membrane | monolysocardiolipin (1-18:1, 2-16:1, 4-18:1) + phosphatidylcholine (1-18:0, 2-16:1) → cardiolipin (1-18:1, 2-16:1, 3-16:1, 4-18:1) + 1-acylglycerophosphocholine (18:0) | mitochondrial membrane | 2.3.1.23 | A0A0A8L2M8_9SACH | -
MLCL (1-18:1, 2-16:1, 4-18:1):PC (1-18:0, 2-16:1) acyltransferase, mitochondrial membrane (reversible) | cardiolipin (1-18:1, 2-16:1, 3-16:1, 4-18:1) + 1-acylglycerophosphocholine (18:0) → monolysocardiolipin (1-18:1, 2-16:1, 4-18:1) + phosphatidylcholine (1-18:0, 2-16:1) | mitochondrial membrane | 2.3.1.23 | A0A0A8L2M8_9SACH | -
MLCL (1-18:1, 2-16:1, 4-18:1):PC (1-18:1, 2-16:1) acyltransferase, mitochondrial membrane | monolysocardiolipin (1-18:1, 2-16:1, 4-18:1) + phosphatidylcholine (1-18:1, 2-16:1) → cardiolipin (1-18:1, 2-16:1, 3-16:1, 4-18:1) + 1-acylglycerophosphocholine (18:1) | mitochondrial membrane | 2.3.1.23 | A0A0A8L2M8_9SACH | -
MLCL (1-18:1, 2-16:1, 4-18:1):PC (1-18:1, 2-16:1) acyltransferase, mitochondrial membrane (reversible) | cardiolipin (1-18:1, 2-16:1, 3-16:1, 4-18:1) + 1-acylglycerophosphocholine (18:1) → monolysocardiolipin (1-18:1, 2-16:1, 4-18:1) + phosphatidylcholine (1-18:1, 2-16:1) | mitochondrial membrane | 2.3.1.23 | A0A0A8L2M8_9SACH | -
MLCL (1-18:1, 2-16:1, 4-18:1):PC (1-16:0, 2-18:1) acyltransferase, mitochondrial membrane | monolysocardiolipin (1-18:1, 2-16:1, 4-18:1) + phosphatidylcholine (1-16:0, 2-18:1) → 1-acylglycerophosphocholine (16:0) + cardiolipin (1-18:1, 2-16:1, 3-18:1, 4-18:1) | mitochondrial membrane | 2.3.1.23 | A0A0A8L2M8_9SACH | -
MLCL (2-16:1, 3-16:0, 4-16:1):PC (1-16:0, 2-16:1) acyltransferase, mitochondrial membrane (reversible) | cardiolipin (1-16:1, 2-16:1, 3-16:0, 4-16:1) + 1-acylglycerophosphocholine (16:0) → monolysocardiolipin (2-16:1, 3-16:0, 4-16:1) + phosphatidylcholine (1-16:0, 2-16:1) | mitochondrial membrane | 2.3.1.23 | A0A0A8L2M8_9SACH | -
MLCL (2-16:1, 3-16:0, 4-16:1):PC (1-16:1, 2-16:1) acyltransferase, mitochondrial membrane | monolysocardiolipin (2-16:1, 3-16:0, 4-16:1) + phosphatidylcholine (1-16:1, 2-16:1) → cardiolipin (1-16:1, 2-16:1, 3-16:0, 4-16:1) + 1-acylglycerophosphocholine (16:1) | mitochondrial membrane | 2.3.1.23 | A0A0A8L2M8_9SACH | -
MLCL (2-16:1, 3-16:0, 4-16:1):PC (1-16:1, 2-16:1) acyltransferase, mitochondrial membrane (reversible) | cardiolipin (1-16:1, 2-16:1, 3-16:0, 4-16:1) + 1-acylglycerophosphocholine (16:1) → monolysocardiolipin (2-16:1, 3-16:0, 4-16:1) + phosphatidylcholine (1-16:1, 2-16:1) | mitochondrial membrane | 2.3.1.23 | A0A0A8L2M8_9SACH | -
MLCL (2-16:1, 3-16:0, 4-16:1):PC (1-18:0, 2-16:1) acyltransferase, mitochondrial membrane | monolysocardiolipin (2-16:1, 3-16:0, 4-16:1) + phosphatidylcholine (1-18:0, 2-16:1) → cardiolipin (1-16:1, 2-16:1, 3-16:0, 4-16:1) + 1-acylglycerophosphocholine (18:0) | mitochondrial membrane | 2.3.1.23 | A0A0A8L2M8_9SACH | -
MLCL (2-16:1, 3-16:0, 4-16:1):PC (1-18:0, 2-16:1) acyltransferase, mitochondrial membrane (reversible) | cardiolipin (1-16:1, 2-16:1, 3-16:0, 4-16:1) + 1-acylglycerophosphocholine (18:0) → monolysocardiolipin (2-16:1, 3-16:0, 4-16:1) + phosphatidylcholine (1-18:0, 2-16:1) | mitochondrial membrane | 2.3.1.23 | A0A0A8L2M8_9SACH | -
MLCL (2-16:1, 3-16:0, 4-16:1):PC (1-18:1, 2-16:1) acyltransferase, mitochondrial membrane | monolysocardiolipin (2-16:1, 3-16:0, 4-16:1) + phosphatidylcholine (1-18:1, 2-16:1) → cardiolipin (1-16:1, 2-16:1, 3-16:0, 4-16:1) + 1-acylglycerophosphocholine (18:1) | mitochondrial membrane | 2.3.1.23 | A0A0A8L2M8_9SACH | -
MLCL (2-16:1, 3-16:0, 4-16:1):PC (1-18:1, 2-16:1) acyltransferase, mitochondrial membrane (reversible) | cardiolipin (1-16:1, 2-16:1, 3-16:0, 4-16:1) + 1-acylglycerophosphocholine (18:1) → monolysocardiolipin (2-16:1, 3-16:0, 4-16:1) + phosphatidylcholine (1-18:1, 2-16:1) | mitochondrial membrane | 2.3.1.23 | A0A0A8L2M8_9SACH | -
MLCL (2-16:1, 3-16:0, 4-16:1):PC (1-16:0, 2-18:1) acyltransferase, mitochondrial membrane | monolysocardiolipin (2-16:1, 3-16:0, 4-16:1) + phosphatidylcholine (1-16:0, 2-18:1) → cardiolipin (1-18:1, 2-16:1, 3-16:0, 4-16:1) + 1-acylglycerophosphocholine (16:0) | mitochondrial membrane | 2.3.1.23 | A0A0A8L2M8_9SACH | -
MLCL (2-16:1, 3-16:0, 4-16:1):PC (1-16:0, 2-18:1) acyltransferase, mitochondrial membrane (reversible) | cardiolipin (1-18:1, 2-16:1, 3-16:0, 4-16:1) + 1-acylglycerophosphocholine (16:0) → monolysocardiolipin (2-16:1, 3-16:0, 4-16:1) + phosphatidylcholine (1-16:0, 2-18:1) | mitochondrial membrane | 2.3.1.23 | A0A0A8L2M8_9SACH | -
MLCL (2-16:1, 3-16:0, 4-16:1):PC (1-16:1, 2-18:1) acyltransferase, mitochondrial membrane | monolysocardiolipin (2-16:1, 3-16:0, 4-16:1) + phosphatidylcholine (1-16:1, 2-18:1) → cardiolipin (1-18:1, 2-16:1, 3-16:0, 4-16:1) + 1-acylglycerophosphocholine (16:1) | mitochondrial membrane | 2.3.1.23 | A0A0A8L2M8_9SACH | -
MLCL (2-16:1, 3-16:0, 4-16:1):PC (1-16:1, 2-18:1) acyltransferase, mitochondrial membrane (reversible) | cardiolipin (1-18:1, 2-16:1, 3-16:0, 4-16:1) + 1-acylglycerophosphocholine (16:1) → monolysocardiolipin (2-16:1, 3-16:0, 4-16:1) + phosphatidylcholine (1-16:1, 2-18:1) | mitochondrial membrane | 2.3.1.23 | A0A0A8L2M8_9SACH | -
MLCL (2-16:1, 3-16:0, 4-16:1):PC (1-18:0, 2-18:1) acyltransferase, mitochondrial membrane | monolysocardiolipin (2-16:1, 3-16:0, 4-16:1) + phosphatidylcholine (1-18:0, 2-18:1) → cardiolipin (1-18:1, 2-16:1, 3-16:0, 4-16:1) + 1-acylglycerophosphocholine (18:0) | mitochondrial membrane | 2.3.1.23 | A0A0A8L2M8_9SACH | -
MLCL (2-16:1, 3-16:0, 4-16:1):PC (1-18:0, 2-18:1) acyltransferase, mitochondrial membrane (reversible) | cardiolipin (1-18:1, 2-16:1, 3-16:0, 4-16:1) + 1-acylglycerophosphocholine (18:0) → monolysocardiolipin (2-16:1, 3-16:0, 4-16:1) + phosphatidylcholine (1-18:0, 2-18:1) | mitochondrial membrane | 2.3.1.23 | A0A0A8L2M8_9SACH | -
MLCL (2-16:1, 3-16:0, 4-18:1):PC (1-18:0, 2-18:1) acyltransferase, mitochondrial membrane | monolysocardiolipin (2-16:1, 3-16:0, 4-18:1) + phosphatidylcholine (1-18:0, 2-18:1) → cardiolipin (1-18:1, 2-16:1, 3-16:0, 4-18:1) + 1-acylglycerophosphocholine (18:0) | mitochondrial membrane | 2.3.1.23 | A0A0A8L2M8_9SACH | -
MLCL (2-16:1, 3-16:0, 4-18:1):PC (1-16:0, 2-18:1) acyltransferase, mitochondrial membrane (reversible) | cardiolipin (1-18:1, 2-16:1, 3-16:0, 4-18:1) + 1-acylglycerophosphocholine (16:0) → monolysocardiolipin (2-16:1, 3-16:0, 4-18:1) + phosphatidylcholine (1-16:0, 2-18:1) | mitochondrial membrane | 2.3.1.23 | A0A0A8L2M8_9SACH | -
MLCL (2-16:1, 3-16:0, 4-18:1):PC (1-16:0, 2-16:1) acyltransferase, mitochondrial membrane | monolysocardiolipin (2-16:1, 3-16:0, 4-18:1) + phosphatidylcholine (1-16:0, 2-16:1) → cardiolipin (1-16:1, 2-16:1, 3-16:0, 4-18:1) + 1-acylglycerophosphocholine (16:0) | mitochondrial membrane | 2.3.1.23 | A0A0A8L2M8_9SACH | -
CL (1-16:1, 2-16:1, 3-16:0, 4-18:1) phospholipase (3-position), mitochondrial membrane | H2O + cardiolipin (1-16:1, 2-16:1, 3-16:0, 4-18:1) → H+ + palmitate + monolysocardiolipin (1-16:1, 2-16:1, 4-18:1) | mitochondrial membrane | 3.5.1.- | A0A0A8LCN2_9SACH | -
MLCL (1-16:1, 2-16:1, 4-18:1):PC (1-16:0, 2-16:1) acyltransferase, mitochondrial membrane | monolysocardiolipin (1-16:1, 2-16:1, 4-18:1) + phosphatidylcholine (1-16:0, 2-16:1) → cardiolipin (1-16:1, 2-16:1, 3-16:1, 4-18:1) + 1-acylglycerophosphocholine (16:0) | mitochondrial membrane | 2.3.1.23 | A0A0A8L2M8_9SACH | -
MLCL (1-16:1, 2-16:1, 4-18:1):PC (1-16:0, 2-16:1) acyltransferase, mitochondrial membrane (reversible) | cardiolipin (1-16:1, 2-16:1, 3-16:1, 4-18:1) + 1-acylglycerophosphocholine (16:0) → monolysocardiolipin (1-16:1, 2-16:1, 4-18:1) + phosphatidylcholine (1-16:0, 2-16:1) | mitochondrial membrane | 2.3.1.23 | A0A0A8L2M8_9SACH | -
MLCL (1-16:1, 2-16:1, 4-18:1):PC (1-16:1, 2-16:1) acyltransferase, mitochondrial membrane | monolysocardiolipin (1-16:1, 2-16:1, 4-18:1) + phosphatidylcholine (1-16:1, 2-16:1) → cardiolipin (1-16:1, 2-16:1, 3-16:1, 4-18:1) + 1-acylglycerophosphocholine (16:1) | mitochondrial membrane | 2.3.1.23 | A0A0A8L2M8_9SACH | -
MLCL (1-16:1, 2-16:1, 4-18:1):PC (1-16:1, 2-16:1) acyltransferase, mitochondrial membrane (reversible) | cardiolipin (1-16:1, 2-16:1, 3-16:1, 4-18:1) + 1-acylglycerophosphocholine (16:1) → monolysocardiolipin (1-16:1, 2-16:1, 4-18:1) + phosphatidylcholine (1-16:1, 2-16:1) | mitochondrial membrane | 2.3.1.23 | A0A0A8L2M8_9SACH | -
MLCL (1-16:1, 2-16:1, 4-18:1):PC (1-18:0, 2-16:1) acyltransferase, mitochondrial membrane | monolysocardiolipin (1-16:1, 2-16:1, 4-18:1) + phosphatidylcholine (1-18:0, 2-16:1) → cardiolipin (1-16:1, 2-16:1, 3-16:1, 4-18:1) + 1-acylglycerophosphocholine (18:0) | mitochondrial membrane | 2.3.1.23 | A0A0A8L2M8_9SACH | -
MLCL (1-16:1, 2-16:1, 4-18:1):PC (1-18:0, 2-16:1) acyltransferase, mitochondrial membrane (reversible) | cardiolipin (1-16:1, 2-16:1, 3-16:1, 4-18:1) + 1-acylglycerophosphocholine (18:0) → monolysocardiolipin (1-16:1, 2-16:1, 4-18:1) + phosphatidylcholine (1-18:0, 2-16:1) | mitochondrial membrane | 2.3.1.23 | A0A0A8L2M8_9SACH | -
MLCL (1-16:1, 2-16:1, 4-18:1):PC (1-18:1, 2-16:1) acyltransferase, mitochondrial membrane | monolysocardiolipin (1-16:1, 2-16:1, 4-18:1) + phosphatidylcholine (1-18:1, 2-16:1) → cardiolipin (1-16:1, 2-16:1, 3-16:1, 4-18:1) + 1-acylglycerophosphocholine (18:1) | mitochondrial membrane | 2.3.1.23 | A0A0A8L2M8_9SACH | -
MLCL (1-16:1, 2-16:1, 4-18:1):PC (1-18:1, 2-16:1) acyltransferase, mitochondrial membrane (reversible) | cardiolipin (1-16:1, 2-16:1, 3-16:1, 4-18:1) + 1-acylglycerophosphocholine (18:1) → monolysocardiolipin (1-16:1, 2-16:1, 4-18:1) + phosphatidylcholine (1-18:1, 2-16:1) | mitochondrial membrane | 2.3.1.23 | A0A0A8L2M8_9SACH | -
MLCL (1-16:1, 2-16:1, 4-18:1):PC (1-16:0, 2-18:1) acyltransferase, mitochondrial membrane | monolysocardiolipin (1-16:1, 2-16:1, 4-18:1) + phosphatidylcholine (1-16:0, 2-18:1) → 1-acylglycerophosphocholine (16:0) + cardiolipin (1-16:1, 2-16:1, 3-18:1, 4-18:1) | mitochondrial membrane | 2.3.1.23 | A0A0A8L2M8_9SACH | -
MLCL (2-16:1, 3-16:0, 4-18:1):PC (1-16:0, 2-16:1) acyltransferase, mitochondrial membrane (reversible) | cardiolipin (1-16:1, 2-16:1, 3-16:0, 4-18:1) + 1-acylglycerophosphocholine (16:0) → monolysocardiolipin (2-16:1, 3-16:0, 4-18:1) + phosphatidylcholine (1-16:0, 2-16:1) | mitochondrial membrane | 2.3.1.23 | A0A0A8L2M8_9SACH | -
MLCL (2-16:1, 3-16:0, 4-18:1):PC (1-16:1, 2-16:1) acyltransferase, mitochondrial membrane | monolysocardiolipin (2-16:1, 3-16:0, 4-18:1) + phosphatidylcholine (1-16:1, 2-16:1) → cardiolipin (1-16:1, 2-16:1, 3-16:0, 4-18:1) + 1-acylglycerophosphocholine (16:1) | mitochondrial membrane | 2.3.1.23 | A0A0A8L2M8_9SACH | -
MLCL (2-16:1, 3-16:0, 4-18:1):PC (1-16:1, 2-16:1) acyltransferase, mitochondrial membrane (reversible) | cardiolipin (1-16:1, 2-16:1, 3-16:0, 4-18:1) + 1-acylglycerophosphocholine (16:1) → monolysocardiolipin (2-16:1, 3-16:0, 4-18:1) + phosphatidylcholine (1-16:1, 2-16:1) | mitochondrial membrane | 2.3.1.23 | A0A0A8L2M8_9SACH | -
MLCL (2-16:1, 3-16:0, 4-18:1):PC (1-18:0, 2-16:1) acyltransferase, mitochondrial membrane | monolysocardiolipin (2-16:1, 3-16:0, 4-18:1) + phosphatidylcholine (1-18:0, 2-16:1) → cardiolipin (1-16:1, 2-16:1, 3-16:0, 4-18:1) + 1-acylglycerophosphocholine (18:0) | mitochondrial membrane | 2.3.1.23 | A0A0A8L2M8_9SACH | -
MLCL (2-16:1, 3-16:0, 4-18:1):PC (1-18:0, 2-16:1) acyltransferase, mitochondrial membrane (reversible) | cardiolipin (1-16:1, 2-16:1, 3-16:0, 4-18:1) + 1-acylglycerophosphocholine (18:0) → monolysocardiolipin (2-16:1, 3-16:0, 4-18:1) + phosphatidylcholine (1-18:0, 2-16:1) | mitochondrial membrane | 2.3.1.23 | A0A0A8L2M8_9SACH | -
MLCL (2-16:1, 3-16:0, 4-18:1):PC (1-18:1, 2-16:1) acyltransferase, mitochondrial membrane | monolysocardiolipin (2-16:1, 3-16:0, 4-18:1) + phosphatidylcholine (1-18:1, 2-16:1) → cardiolipin (1-16:1, 2-16:1, 3-16:0, 4-18:1) + 1-acylglycerophosphocholine (18:1) | mitochondrial membrane | 2.3.1.23 | A0A0A8L2M8_9SACH | -
MLCL (2-16:1, 3-16:0, 4-18:1):PC (1-18:1, 2-16:1) acyltransferase, mitochondrial membrane (reversible) | cardiolipin (1-16:1, 2-16:1, 3-16:0, 4-18:1) + 1-acylglycerophosphocholine (18:1) → monolysocardiolipin (2-16:1, 3-16:0, 4-18:1) + phosphatidylcholine (1-18:1, 2-16:1) | mitochondrial membrane | 2.3.1.23 | A0A0A8L2M8_9SACH | -
MLCL (2-16:1, 3-16:0, 4-18:1):PC (1-16:0, 2-18:1) acyltransferase, mitochondrial membrane | monolysocardiolipin (2-16:1, 3-16:0, 4-18:1) + phosphatidylcholine (1-16:0, 2-18:1) → cardiolipin (1-18:1, 2-16:1, 3-16:0, 4-18:1) + 1-acylglycerophosphocholine (16:0) | mitochondrial membrane | 2.3.1.23 | A0A0A8L2M8_9SACH | -
MLCL (2-16:1, 3-16:0, 4-18:1):PC (1-16:1, 2-18:1) acyltransferase, mitochondrial membrane (reversible) | cardiolipin (1-18:1, 2-16:1, 3-16:0, 4-18:1) + 1-acylglycerophosphocholine (16:1) → monolysocardiolipin (2-16:1, 3-16:0, 4-18:1) + phosphatidylcholine (1-16:1, 2-18:1) | mitochondrial membrane | 2.3.1.23 | A0A0A8L2M8_9SACH | -
MLCL (2-16:1, 3-16:0, 4-18:1):PC (1-16:1, 2-18:1) acyltransferase, mitochondrial membrane | monolysocardiolipin (2-16:1, 3-16:0, 4-18:1) + phosphatidylcholine (1-16:1, 2-18:1) → cardiolipin (1-18:1, 2-16:1, 3-16:0, 4-18:1) + 1-acylglycerophosphocholine (16:1) | mitochondrial membrane | 2.3.1.23 | A0A0A8L2M8_9SACH | -
MLCL (2-16:1, 3-16:0, 4-18:1):PC (1-18:0, 2-18:1) acyltransferase, mitochondrial membrane (reversible) | cardiolipin (1-18:1, 2-16:1, 3-16:0, 4-18:1) + 1-acylglycerophosphocholine (18:0) → monolysocardiolipin (2-16:1, 3-16:0, 4-18:1) + phosphatidylcholine (1-18:0, 2-18:1) | mitochondrial membrane | 2.3.1.23 | A0A0A8L2M8_9SACH | -
MLCL (2-18:1, 3-16:0, 4-16:1):PC (1-18:0, 2-18:1) acyltransferase, mitochondrial membrane | monolysocardiolipin (2-18:1, 3-16:0, 4-16:1) + phosphatidylcholine (1-18:0, 2-18:1) → 1-acylglycerophosphocholine (18:0) + cardiolipin (1-18:1, 2-18:1, 3-16:0, 4-16:1) | mitochondrial membrane | 2.3.1.23 | A0A0A8L2M8_9SACH | -
MLCL (2-18:1, 3-16:0, 4-16:1):PC (1-18:0, 2-16:1) acyltransferase, mitochondrial membrane (reversible) | cardiolipin (1-16:1, 2-18:1, 3-16:0, 4-16:1) + 1-acylglycerophosphocholine (18:0) → monolysocardiolipin (2-18:1, 3-16:0, 4-16:1) + phosphatidylcholine (1-18:0, 2-16:1) | mitochondrial membrane | 2.3.1.23 | A0A0A8L2M8_9SACH | -
MLCL (2-18:1, 3-16:0, 4-16:1):PC (1-16:0, 2-16:1) acyltransferase, mitochondrial membrane | monolysocardiolipin (2-18:1, 3-16:0, 4-16:1) + phosphatidylcholine (1-16:0, 2-16:1) → cardiolipin (1-16:1, 2-18:1, 3-16:0, 4-16:1) + 1-acylglycerophosphocholine (16:0) | mitochondrial membrane | 2.3.1.23 | A0A0A8L2M8_9SACH | -
CL (1-16:1, 2-18:1, 3-16:0, 4-16:1) phospholipase (3-position), mitochondrial membrane | H2O + cardiolipin (1-16:1, 2-18:1, 3-16:0, 4-16:1) → H+ + palmitate + monolysocardiolipin (1-16:1, 2-18:1, 4-16:1) | mitochondrial membrane | 3.5.1.- | A0A0A8LCN2_9SACH | -
MLCL (1-16:1, 2-18:1, 4-16:1):PC (1-16:0, 2-16:1) acyltransferase, mitochondrial membrane | monolysocardiolipin (1-16:1, 2-18:1, 4-16:1) + phosphatidylcholine (1-16:0, 2-16:1) → cardiolipin (1-16:1, 2-18:1, 3-16:1, 4-16:1) + 1-acylglycerophosphocholine (16:0) | mitochondrial membrane | 2.3.1.23 | A0A0A8L2M8_9SACH | -
MLCL (2-18:1, 3-16:1, 4-16:1):PC (1-16:0, 2-16:1) acyltransferase, mitochondrial membrane (reversible) | cardiolipin (1-16:1, 2-18:1, 3-16:1, 4-16:1) + 1-acylglycerophosphocholine (16:0) → monolysocardiolipin (2-18:1, 3-16:1, 4-16:1) + phosphatidylcholine (1-16:0, 2-16:1) | mitochondrial membrane | 2.3.1.23 | A0A0A8L2M8_9SACH | -
MLCL (2-18:1, 3-16:1, 4-16:1):PC (1-16:0, 2-16:1) acyltransferase, mitochondrial membrane | monolysocardiolipin (2-18:1, 3-16:1, 4-16:1) + phosphatidylcholine (1-16:0, 2-16:1) → cardiolipin (1-16:1, 2-18:1, 3-16:1, 4-16:1) + 1-acylglycerophosphocholine (16:0) | mitochondrial membrane | 2.3.1.23 | A0A0A8L2M8_9SACH | -
MLCL (2-18:1, 3-16:1, 4-16:1):PC (1-16:1, 2-16:1) acyltransferase, mitochondrial membrane (reversible) | cardiolipin (1-16:1, 2-18:1, 3-16:1, 4-16:1) + 1-acylglycerophosphocholine (16:1) → monolysocardiolipin (2-18:1, 3-16:1, 4-16:1) + phosphatidylcholine (1-16:1, 2-16:1) | mitochondrial membrane | 2.3.1.23 | A0A0A8L2M8_9SACH | -
MLCL (2-18:1, 3-16:1, 4-16:1):PC (1-16:1, 2-16:1) acyltransferase, mitochondrial membrane | monolysocardiolipin (2-18:1, 3-16:1, 4-16:1) + phosphatidylcholine (1-16:1, 2-16:1) → cardiolipin (1-16:1, 2-18:1, 3-16:1, 4-16:1) + 1-acylglycerophosphocholine (16:1) | mitochondrial membrane | 2.3.1.23 | A0A0A8L2M8_9SACH | -
MLCL (2-18:1, 3-16:1, 4-16:1):PC (1-18:0, 2-16:1) acyltransferase, mitochondrial membrane (reversible) | cardiolipin (1-16:1, 2-18:1, 3-16:1, 4-16:1) + 1-acylglycerophosphocholine (18:0) → monolysocardiolipin (2-18:1, 3-16:1, 4-16:1) + phosphatidylcholine (1-18:0, 2-16:1) | mitochondrial membrane | 2.3.1.23 | A0A0A8L2M8_9SACH | -

Subsystem: Glycerophospholipid metabolism